Starch and sucrose metabolism in Homo sapiens
Subsystem of blankName (saracardoso/Metabolic_Models), a genome-scale metabolic model of Homo sapiens. It holds 38 reactions and 31 genes.

reaction | equation | compartment | EC | gene rule | PMID
MAR04122 | H2O + 2 NAD+ + UDP-glucose -> 3 H+ + 2 NADH + UDP-glucuronate | cytosol | 1.1.1.22 | UGDH | 9737970, 9850599
MAR04837 | H2O + trehalose -> 2 glucose | extracellular | 3.2.1.28 | TREH or PGGHG | 5125320, 8222277, 8773341, 9427547 Closed in the default model.
MAR09727 | UDP-glucose -> H+ + UDP + glycogen | cytosol | 2.4.1.11 | GYS1 or GYS2 or PPP1R3C or PPP1R3B | - Closed in the default model.
MAR08568 | H2O + maltodecaose -> fructose + maltononaose | cytosol | 3.2.1.1 | LYZL1 or AMY1B or AMY1C or AMY1A or AMY2B or AMY2A | - Closed in the default model.
MAR08570 | 2 H2O + maltononaose -> 2 fructose + maltoheptaose | cytosol | 3.2.1.1 | LYZL1 or AMY1B or AMY1C or AMY1A or AMY2B or AMY2A | - Closed in the default model.
MAR08572 | H2O + maltoheptaose -> fructose + maltohexaose | cytosol | 3.2.1.1 | LYZL1 or AMY1B or AMY1C or AMY1A or AMY2B or AMY2A | - Closed in the default model.
MAR08574 | H2O + maltohexaose -> fructose + maltopentaose | cytosol | 3.2.1.1 | LYZL1 or AMY1B or AMY1C or AMY1A or AMY2B or AMY2A | - Closed in the default model.
MAR08576 | H2O + maltopentaose -> fructose + maltotetraose | cytosol | 3.2.1.1 | LYZL1 or AMY1B or AMY1C or AMY1A or AMY2B or AMY2A | - Closed in the default model.
MAR08578 | H2O + maltotetraose -> fructose + maltotriose | cytosol | 3.2.1.1 | LYZL1 or AMY1B or AMY1C or AMY1A or AMY2B or AMY2A | -
MAR08591 | H2O + maltotriose -> glucose + maltose | cytosol | 3.2.1.20 | GANC or MGAM | -
MAR08582 | H2O + maltose -> 2 fructose | cytosol | 3.2.1.1 | LYZL1 or AMY1B or AMY1C or AMY1A or AMY2B or AMY2A | - Closed in the default model.
MAR08587 | H2O + maltose -> 2 glucose | cytosol | 3.2.1.20 | GANC or MGAM | - Closed in the default model.
MAR08580 | H2O + maltotriose -> fructose + maltose | cytosol | 3.2.1.1 | LYZL1 or AMY1B or AMY1C or AMY1A or AMY2B or AMY2A | - Closed in the default model.
MAR08569 | H2O + maltodecaose -> glucose + maltononaose | extracellular | 3.2.1.1 | LYZL1 or AMY1B or AMY1C or AMY1A or AMY2B or AMY2A | - Closed in the default model.
MAR08571 | 2 H2O + maltononaose -> 2 glucose + maltoheptaose | extracellular | 3.2.1.1 | LYZL1 or AMY1B or AMY1C or AMY1A or AMY2B or AMY2A | - Closed in the default model.
MAR08573 | H2O + maltoheptaose -> glucose + maltohexaose | extracellular | 3.2.1.1 | LYZL1 or AMY1B or AMY1C or AMY1A or AMY2B or AMY2A | - Closed in the default model.
MAR08575 | H2O + maltohexaose -> glucose + maltopentaose | extracellular | 3.2.1.1 | LYZL1 or AMY1B or AMY1C or AMY1A or AMY2B or AMY2A | - Closed in the default model.
MAR08577 | H2O + maltopentaose -> glucose + maltotetraose | extracellular | 3.2.1.1 | LYZL1 or AMY1B or AMY1C or AMY1A or AMY2B or AMY2A | - Closed in the default model.
MAR08579 | H2O + maltotetraose -> glucose + maltotriose | extracellular | 3.2.1.1 | LYZL1 or AMY1B or AMY1C or AMY1A or AMY2B or AMY2A | - Closed in the default model.
MAR08581 | H2O + maltotriose -> glucose + maltose | extracellular | 3.2.1.1 | LYZL1 or AMY1B or AMY1C or AMY1A or AMY2B or AMY2A | - Closed in the default model.
MAR03989 | H2O + maltose -> 2 glucose | extracellular | 3.2.1.20 | CAPN3 or GAA or GANC or MGAM | 1885588, 2141837, 3128290, 6362728, 7358666
MAR08592 | H2O + maltotriose -> glucose + maltose | lysosome | 3.2.1.20 | GAA | -
MAR08589 | H2O + maltose -> 2 glucose | lysosome | 3.2.1.20 | GAA | -
MAR08583 | 8 H2O + starch structure 1 -> 8 glucose + starch structure 2 | extracellular | 3.2.1.3 | MGAM | - Closed in the default model.
MAR08584 | H2O + starch structure 2 -> glucose + maltose | extracellular | 3.2.1.10 | SI | - Closed in the default model.
Alpha-Amylase, Extracellular (Glygn2 -> Glygn4) | 8 H2O + glycogenin G4G7 -> 8 glucose + Glycogen, Structure 4 (Glycogenin-1,6-{2[1,4-Glc], [1,4-Glc]}) | extracellular | 3.2.1.1 | (SLC7A9 and SLC3A1) or SLC3A2 or AMY1B or AMY1C or AMY1A or AMY2B or AMY2A | - Closed in the default model.
Oligo-1, 6-Glucosidase (Glygn4 -> Glygn5), Extracellular | H2O + Glycogen, Structure 4 (Glycogenin-1,6-{2[1,4-Glc], [1,4-Glc]}) -> glucose + Glycogen, Structure 5 (Glycogenin-2[1,4-Glc]) | extracellular | 3.2.1.10 | SI | - Closed in the default model.
Alpha, Alpha-Trehalase | H2O + trehalose -> 2 glucose | cytosol | 3.2.1.28 | TREH or PGGHG | - Closed in the default model.
UDPglucose Pyrophosphohydrolase | H2O + UDP-glucose -> 2 H+ + UMP + glucose-1-phosphate | extracellular | 3.6.1.45 | ENPP3 or ENPP1 | 11579996, 11946484, 12429023, 12846830, 1315502, 2822037, 2848456, 3001038, 4403504, 7532398, 7860751, 8001561
MAR05395 | glycogenin + 8 UDP-glucose -> glycogenin G8 + 8 H+ + 8 UDP | cytosol | 2.4.1.186 | GYG2 or GYG1 | 12133002, 4475632, 5810070
MAR05396 | glycogenin G8 + 3 UDP-glucose -> glycogenin G11 + 3 H+ + 3 UDP | cytosol | 2.4.1.11 | GYG2 or GYS1 or GYS2 or GYG1 | 12133002, 4475632, 5810070
MAR05397 | glycogenin G11 -> glycogenin G4G7 | cytosol | 2.4.1.18 | GBE1 | 12133002, 4475632, 5810070
MAR05398 | glycogenin G4G7 + 3 Pi -> 3 glucose-1-phosphate + glycogenin G4G4 | cytosol | 2.4.1.1 | PYGM or PYGL or PYGB | 12133002, 4475632, 5810070
MAR08585 | 1,3-bisphospho-D-glycerate + glucose-1-phosphate -> 3-phospho-D-glycerate + glucose-1,6-bisphosphate | cytosol | 2.7.1.106 | PGM2L1 | -
MAR05399 | glycogenin G4G4 -> glycogenin G7G1 | cytosol | 2.4.1.25 | AGL | 12133002, 4475632, 5810070 Closed in the default model.
MAR05400 | glycogenin G7G1 + H2O -> glucose + glycogenin G7 | cytosol | 3.2.1.33 | AGL | 12133002, 4475632, 5810070 Closed in the default model.
MAR05401 | glycogenin G7 + 7 Pi -> 7 glucose-1-phosphate + glycogenin | cytosol | 2.4.1.1 | PYGM or PYGL or PYGB | 12133002, 4475632, 5810070
Glycogen Debranching Enzyme | glycogenin G4G4 + H2O -> glucose + glycogenin G7 | cytosol | 3.2.1.33 | AGL | 1374391